AGORA2 Streptococcus agalactiae MRI Z1 213: Geraniol degradation
Organism: Streptococcus agalactiae MRI Z1 213
3 reactions and 5 genes.

- H2O + NAD+ + trans-Citral <-> Geranic acid + 2 H+ + NADH in the cytosol. geranial:NAD+ oxidoreductase, encoded by WP_000542446.1 or SAG0161_RS116925.
- 3-Hydroxy-5-methylhex-4-enoyl-CoA + NAD+ <-> 5-Methyl-3-oxo-4-hexenoyl-CoA + H+ + NADH in the cytosol. 3-hydroxy-5-methylhex-4-enoyl-CoA:NAD+ oxidoreductase, encoded by SAG0161_RS116295.
- 3-Hydroxy-3-(4-methylpent-3-en-1-yl)glutaryl-CoA <-> 7-Methyl-3-oxo-6-octenoyl-CoA + Acetate in the cytosol. 3-hydroxy-3-(4-methylpent-3-en-1-yl)glutaryl-CoA acetate-lyase, encoded by SAG0161_RS119315 or WP_000654089.1.

Genes: WP_000542446.1, SAG0161_RS116925, SAG0161_RS116295, SAG0161_RS119315, WP_000654089.1